Gut microbiome atlas model msp_1193: Reactions with no subsystem (part 2 of 2)
Organism: Dialister pneumosintes (metagenomic species pangenome msp_1193)
313 reactions.

150. chloride:hydrogen-peroxide oxidoreductase (rxn13963), EC 1.11.1.10
   H2O2 + Cl- + RH <=> 2 H2O + RCl  (cytosol)

151. Aldehyde:NAD+ oxidoreductase (rxn05853), EC 1.2.1.3
   H2O + NAD + RCHO => NADH + Carboxylic acid + 2 H+  (cytosol)

152. 3-Acylpyruvate acylhydrolase (rxn05856), EC 3.7.1.5
   H2O + 3-Acylpyruvate => Pyruvate + Carboxylic acid + H+  (cytosol)

153. Orthophosphoric-monoester phosphohydrolase (alkaline optimum) (rxn05874), EC 3.1.3.1, 3.1.3.2
   H2O + Phosphate monoester => Phosphate + Alcohol + H+  (cytosol)

154. thiol-containing-reductant:hydroperoxide oxidoreductase (rxn12013), EC 1.11.1.15
   H2O + Alcohol + R-S-S-R => 2 RSH + ROOH  (cytosol)

155. thiol-containing-reductant:hydroperoxide oxidoreductase (rxn07199), EC 1.11.1.15
   2 RSH + ROOH <=> H2O + ROH + R-S-S-R  (cytosol)

156. Dethiobiotin:sulfur sulfurtransferase (rxn05927), EC 2.8.1.6
   2 S-Adenosyl-L-methionine + S + Dethiobiotin => 2 L-Methionine + BIOT + 2 5'-Deoxyadenosine  (cytosol)

157. Formate acetyltransferase-glycine (rxn06768), EC 1.97.1.4
   S-Adenosyl-L-methionine + Dihydroflavodoxin + [Formate C-acetyltransferase]-glycine <=> L-Methionine + 5'-Deoxyadenosine + Flavodoxin semiquinone + [Formate C-acetyltransferase]-glycin-2-yl radical  (cytosol)

158. L-methionine:thioredoxin-disulfide S-oxidoreductase (rxn07437), EC 1.8.4.11, 1.8.4.13
   H2O + L-Methionine + trdox <=> trdrd + L-Methionine (S)-S-oxide  (cytosol)

159. cysteine synthase (Thiosulfate) (rxn05733), EC 4.2.99.8, 2.5.1.47, 2.5.1.49
   H2S2O3 + O-Acetyl-L-serine + trdrd => Acetate + Sulfite + L-Cysteine + trdox  (cytosol)

160. thiazole phosphate synthesis (xylulose 5-phosphate), yeast-specific (rxn09631)
   Glycine + H+ + L-Cysteine + D-Xylulose5-phosphate + O-Acetyl-L-homoserine => 3 H2O + CO2 + NH3 + Pyruvate + Acetate + GABA + 4-Methyl-5--2-phosphoethyl-thiazole  (cytosol)

161. phosphopantothenate-cysteine ligase (rxn10003), EC 6.3.2.5
   CTP + L-Cysteine + 4-phosphopantothenate => Phosphate + H+ + CDP + (R)-4'-Phosphopantothenoyl-L-cysteine  (cytosol)

162. peptide-L-methionine:thioredoxin-disulfide S-oxidoreductase (rxn06595), EC 1.8.4.11
   H2O + trdox + Peptide-L-methionine <=> trdrd + Peptide-L-methionine (S)-S-oxide  (cytosol)

163. 2'-Deoxyribonucleoside triphosphate:oxydized-thioredoxin (rxn06648), EC 1.17.4.2
   Ribonucleoside triphosphate + trdrd => H2O + 2'-Deoxyribonucleoside triphosphate + trdox  (cytosol)

164. peptide-methionine:thioredoxin-disulfide S-oxidoreductase (rxn07438), EC 1.8.4.12
   H2O + trdox + Peptide-L-methionine <=> trdrd + Peptide-L-methionine (R)-S-oxide  (cytosol)

165. Phosphatidylcholine 1-acylhydrolase (rxn05966), EC 3.1.1.32
   H2O + Lecithin => Carboxylic acid + H+ + 3-Lysolecithin  (cytosol)

166. triacylglycerol acylhydrolase (rxn05990), EC 3.1.1.3, 3.1.1.34, 3.1.1.79
   H2O + Triglyceride => Carboxylic acid + H+ + 1,2-Diacyl-sn-glycerol  (cytosol)

167. 1,2-Diacyl-sn-glycerol acylhydrolase (rxn06218), EC 3.1.1.3
   H2O + 1,2-Diacyl-sn-glycerol => Carboxylic acid + H+ + 2-Glyceride  (cytosol)

168. acyl-[acyl-carrier-protein]:NAD+ oxidoreductase (rxn05994), EC 1.3.1.9
   NADH + H+ + trans-2,3-Dehydroacyl-[acyl-carrier protein] => NAD + Acyl-[acyl-carrier protein]  (cytosol)

169. NADH:ubiquinone oxidoreductase (rxn06108), EC 1.6.5.3
   NADH + H+ + Q => NAD + QH2  (cytosol)

170. Protein-tyrosine-phosphate phosphohydrolase (rxn06182), EC 3.1.3.48
   H2O + Protein tyrosine phosphate => Phosphate + H+ + Protein tyrosine  (cytosol)

171. rxn06285, EC 2.1.1.72
   S-Adenosyl-L-methionine + DNA adenine => S-Adenosyl-homocysteine + H+ + DNA 6-methylaminopurine  (cytosol)

172. tRNA-uridine uracilmutase (rxn06298), EC 5.4.99.12
   tRNA uridine => tRNA pseudouridine  (cytosol)

173. alpha-L-fucoside fucohydrolase (rxn06328), EC 3.2.1.51
   H2O + alpha-L-Fucoside => Alcohol + L-Fucose  (cytosol)

174. ADP-D-ribosyl-[dinitrogen reductase] ADPribosylhydrolase (rxn06381), EC 3.2.2.24
   H2O + ADP-D-ribosyl-[dinitrogen reductase] <=> ADP-D-ribose + [Dinitrogen reductase]  (cytosol)

175. 5,10-Methylenetetrahydrofolate:tRNA-UpsiC (rxn06459), EC 2.1.1.74
   5-10-Methylenetetrahydrofolate + FADH2 + tRNA UpsiC => FAD + Tetrahydrofolate + tRNA TpsiC  (cytosol)

176. tRNA-guanine:queuine tRNA-ribosyltransferase (rxn06485), EC 2.4.2.29
   Base Q + tRNA guanine => H+ + Guanine + tRNA queuine  (cytosol)

177. Monoamide of a dicarboxylic acid amidohydrolase (rxn06489), EC 3.5.1.3
   H2O + Monoamide of a dicarboxylic acid => NH3 + Dicarboxylate  (cytosol)

178. Monocarboxylic acid amide amidohydrolase (rxn06522), EC 3.5.1.4
   H2O + Monocarboxylic acid amide => NH3 + Carboxylic acid  (cytosol)

179. Aminoacyl-tRNA aminoacylhydrolase (rxn06624), EC 3.1.1.29
   H2O + N-Substituted aminoacyl-tRNA => H+ + tRNA + N-Substituted amino acid  (cytosol)

180. biotin-carboxyl-carrier-protein:carbon-dioxide ligase (ADP-forming) (rxn06672), EC 6.3.4.14
   ATP + H2CO3 + Holo-[carboxylase] <=> ADP + Phosphate + H+ + Carboxybiotin-carboxyl-carrier protein  (cytosol)

181. D-Galactosyl-N-acetyl-D-galactosaminyl-(N-acetylneuraminyl)-D- (rxn06751), EC 3.2.1.23
   H2O + GM1 => Galactose + GM2  (cytosol)

182. Formyl-L-methionyl peptide amidohydrolase (rxn06947), EC 3.5.1.88
   H2O + Formyl-L-methionyl peptide <=> Formate + H+ + Methionyl peptide  (cytosol)

183. rubredoxin:superoxide oxidoreductase (rxn06958), EC 1.15.1.2
   2 H+ + O2- + Reduced rubredoxin <=> H2O2 + Oxidized rubredoxin  (cytosol)

184. rxn07056, EC 3.5.1.1, 3.5.1.2, 3.5.1.3, 3.5.1.4, 3.5.1.5, 3.5.1.6, 3.5.1.12, 3.5.1.19, 3.5.1.20, 3.5.1.29, 3.5.1.30, 3.5.1.35, 3.5.1.38, 3.5.1.42, 3.5.1.43, 3.5.1.44
   H2O + Amide => NH3 + Carboxylic acid  (cytosol)

185. NADH:quinone oxidoreductase (rxn07251), EC 1.6.5.2
   NADH + H+ + Chinone => NAD + Quinol  (cytosol)

186. 3-oxoacyl-[acyl-carrier-protein] reductase (n-C12:1) (rxn07987), EC 1.1.1.100
   NADPH + H+ + 3-oxo-cis-dodec-5-enoyl-[acyl-carrier protein] => NADP + (R)-3-hydroxy-cis-dodec-5-enoyl-[acyl-carrier protein]  (cytosol)

187. 3-oxoacyl-[acyl-carrier-protein] reductase (n-C14:1) (rxn07989), EC 1.1.1.100
   NADPH + H+ + 3-oxo-cis-myristol-7-eoyl-[acyl-carrier protein] => NADP + (R)-3-hydroxy-cis-myristol-7-eoyl-[acyl-carrier protein]  (cytosol)

188. 3-oxoacyl-[acyl-carrier-protein] reductase (n-C16:1) (rxn07991), EC 1.1.1.100
   NADPH + H+ + 3-oxo-cis-palm-9-eoyl-[acyl-carrier protein] => NADP + (R)-3-hydroxy-cis-palm-9-eoyl-[acyl-carrier protein]  (cytosol)

189. 3-oxoacyl-[acyl-carrier-protein] reductase (n-C18:0) (rxn07992), EC 1.1.1.100
   NADPH + H+ + 3-Oxooctadecanoyl-[acyl-carrier protein] => NADP + R-3-Hydroxyoctadecanoyl-acyl-carrierprotein-  (cytosol)

190. 3-oxoacyl-[acyl-carrier-protein] reductase (n-C18:1) (rxn07993), EC 1.1.1.100
   NADPH + H+ + 3-oxo-cis-vacc-11-enoyl-[acyl-carrier protein] => NADP + (R)-3-hydroxy-cis-vacc-11-enoyl-[acyl-carrier protein]  (cytosol)

191. 3-oxoacyl-[acyl-carrier-protein] reductase (n-C4:0) (rxn07994), EC 1.1.1.100
   NADPH + H+ + Acetoacetyl-ACP => NADP + (R)-3-Hydroxyacyl-[acyl-carrier protein]  (cytosol)

192. 4-amino-2-methyl-5-phosphomethylpyrimidine synthetase (rxn08131)
   H2O + NAD + AIR => NADH + 2 Formate + 4 H+ + 4-Amino-5-phosphomethyl-2-methylpyrimidine  (cytosol)

193. arsenate reductase (rxn08171), EC 1.20.4.1
   2 GSH + 2 H+ + Arsenate <=> H2O + Oxidized glutathione + Arsenite  (cytosol)

194. Biotin synthase (rxn08180), EC 2.8.1.6
   S-Adenosyl-L-methionine + S + Dethiobiotin => L-Methionine + H+ + BIOT + 5'-Deoxyadenosine  (cytosol)

195. diacylglycerol kinase (n-C12:0) (rxn08294), EC 2.7.1.107
   ATP + 1,2-Diacyl-sn-glycerol didodecanoyl => ADP + 1,2-didodecanoyl-sn-glycerol 3-phosphate  (cytosol)

196. CDP-diacylglycerol synthetase (n-C12:0) (rxn08306), EC 2.7.7.41
   CTP + 1,2-didodecanoyl-sn-glycerol 3-phosphate <=> PPi + CDP-1,2-didodecanoylglycerol  (cytosol)

197. Phospholipase A1 (phosphatidate, n-C12:0) (periplasm) (rxn09123), EC 3.1.1.32
   H2O + 1,2-didodecanoyl-sn-glycerol 3-phosphate => H+ + ddca + 2-dodecanoyl-sn-glycerol 3-phosphate  (cytosol)

198. diacylglycerol kinase (n-C14:0) (rxn08295), EC 2.7.1.107
   ATP + 1,2-Diacyl-sn-glycerol ditetradecanoyl => ADP + 1,2-ditetradecanoyl-sn-glycerol 3-phosphate  (cytosol)

199. CDP-diacylglycerol synthetase (n-C14:0) (rxn08307), EC 2.7.7.41
   CTP + 1,2-ditetradecanoyl-sn-glycerol 3-phosphate <=> PPi + CDP-1,2-ditetradecanoylglycerol  (cytosol)

200. Phospholipase A1 (phosphatidate, n-C14:0) (periplasm) (rxn09124), EC 3.1.1.32
   H2O + 1,2-ditetradecanoyl-sn-glycerol 3-phosphate => H+ + Myristic acid + 2-tetradecanoyl-sn-glycerol 3-phosphate  (cytosol)

201. diacylglycerol kinase (n-C14:1) (rxn08296), EC 2.7.1.107
   ATP + 1,2-Diacyl-sn-glycerol ditetradec-7-enoyl => ADP + 1,2-ditetradec-7-enoyl-sn-glycerol 3-phosphate  (cytosol)

202. 1-tetradec-7-enoyl-sn-glycerol 3-phosphate O-acyltransferase (n-C14:1) (rxn08085), EC 2.3.1.51
   Tetradecenoyl-ACP + 1-tetradec-7-enoyl-sn-glycerol 3-phosphate <=> ACP + 1,2-ditetradec-7-enoyl-sn-glycerol 3-phosphate  (cytosol)

203. 1-octadec-7-enoyl-sn-glycerol 3-phosphate O-acyltransferase (n-C18:1) (rxn08089), EC 2.3.1.51
   Octadecenoyl-ACP + 1-octadec-11-enoyl-sn-glycerol 3-phosphate <=> ACP + 1,2-dioctadec-11-enoyl-sn-glycerol 3-phosphate  (cytosol)

204. glycerol-3-phosphate acyltransferase (C14:1) (rxn08548), EC 2.3.1.15
   Glycerol-3-phosphate + Tetradecenoyl-ACP <=> ACP + 1-tetradec-7-enoyl-sn-glycerol 3-phosphate  (cytosol)

205. glycerol-3-phosphate acyltransferase (C18:1) (rxn08552), EC 2.3.1.15
   Glycerol-3-phosphate + Octadecenoyl-ACP <=> ACP + 1-octadec-11-enoyl-sn-glycerol 3-phosphate  (cytosol)

206. CDP-diacylglycerol synthetase (n-C18:1) (rxn08312), EC 2.7.7.41
   CTP + 1,2-dioctadec-11-enoyl-sn-glycerol 3-phosphate <=> PPi + CDP-1,2-dioctadec-11-enoylglycerol  (cytosol)

207. Phospholipase A1 (phosphatidate, n-C18:1) (periplasm) (rxn09129), EC 3.1.1.32
   H2O + 1,2-dioctadec-11-enoyl-sn-glycerol 3-phosphate => H+ + octadecenoate + 2-octadec-11-enoyl-sn-glycerol 3-phosphate  (cytosol)

208. CDP-diacylglycerol synthetase (n-C14:1) (rxn08308), EC 2.7.7.41
   CTP + 1,2-ditetradec-7-enoyl-sn-glycerol 3-phosphate <=> PPi + CDP-1,2-ditetradec-7-enoylglycerol  (cytosol)

209. Phospholipase A1 (phosphatidate, n-C14:1) (periplasm) (rxn09125), EC 3.1.1.32
   H2O + 1,2-ditetradec-7-enoyl-sn-glycerol 3-phosphate => H+ + tetradecenoate + 2-tetradec-7-enoyl-sn-glycerol 3-phosphate  (cytosol)

210. diacylglycerol kinase (n-C16:0) (rxn08297), EC 2.7.1.107
   ATP + 1,2-Diacyl-sn-glycerol dihexadecanoyl => ADP + 1,2-dihexadecanoyl-sn-glycerol 3-phosphate  (cytosol)

211. CDP-diacylglycerol synthetase (n-C16:0) (rxn08309), EC 2.7.7.41
   CTP + 1,2-dihexadecanoyl-sn-glycerol 3-phosphate <=> PPi + CDP-1,2-dihexadecanoylglycerol  (cytosol)

212. Phospholipase A1 (phosphatidate, n-C16:0) (periplasm) (rxn09126), EC 3.1.1.32
   H2O + 1,2-dihexadecanoyl-sn-glycerol 3-phosphate => H+ + Palmitate + 2-hexadecanoyl-sn-glycerol 3-phosphate  (cytosol)

213. diacylglycerol kinase (n-C16:1) (rxn08298), EC 2.7.1.107
   ATP + 1,2-Diacyl-sn-glycerol dihexadec-9-enoyl => ADP + 1,2-dihexadec-9-enoyl-sn-glycerol 3-phosphate  (cytosol)

214. CDP-diacylglycerol synthetase (n-C16:1) (rxn08310), EC 2.7.7.41
   CTP + 1,2-dihexadec-9-enoyl-sn-glycerol 3-phosphate <=> PPi + CDP-1,2-dihexadec-9-enoylglycerol  (cytosol)

215. Phospholipase A1 (phosphatidate, n-C16:1) (periplasm) (rxn09127), EC 3.1.1.32
   H2O + 1,2-dihexadec-9-enoyl-sn-glycerol 3-phosphate => H+ + hexadecenoate + 2-hexadec-9-enoyl-sn-glycerol 3-phosphate  (cytosol)

216. diacylglycerol kinase (n-C18:0) (rxn08299), EC 2.7.1.107
   ATP + 1,2-Diacyl-sn-glycerol dioctadecanoyl => ADP + 1,2-dioctadecanoyl-sn-glycerol 3-phosphate  (cytosol)

217. diacylglycerol kinase (n-C18:1) (rxn08300), EC 2.7.1.107
   ATP + 1,2-Diacyl-sn-glycerol dioctadec-11-enoyl => ADP + 1,2-dioctadec-11-enoyl-sn-glycerol 3-phosphate  (cytosol)

218. enoyl-[acyl-carrier-protein] reductase (NADH) (n-C12:1) (rxn08386), EC 1.3.1.9
   NADH + H+ + trans-3-cis-5-dodecenoyl-[acyl-carrier protein] => NAD + cis-dodec-5-enoyl-[acyl-carrier protein]  (cytosol)

219. enoyl-[acyl-carrier-protein] reductase (NADH) (n-C14:1) (rxn08390), EC 1.3.1.9
   NADH + H+ + trans-3-cis-7-myristoleoyl-[acyl-carrier protein] => NAD + Tetradecenoyl-ACP  (cytosol)

220. enoyl-[acyl-carrier-protein] reductase (NADH) (n-C16:1) (rxn08394), EC 1.3.1.9
   NADH + H+ + trans-3-cis-9-palmitoleoyl-[acyl-carrier protein] => NAD + Hexadecenoyl-ACP  (cytosol)

221. 1-hexadec-7-enoyl-sn-glycerol 3-phosphate O-acyltransferase (n-C16:1) (rxn08087), EC 2.3.1.51
   Hexadecenoyl-ACP + 1-hexadec-9-enoyl-sn-glycerol 3-phosphate => ACP + 1,2-dihexadec-9-enoyl-sn-glycerol 3-phosphate  (cytosol)

222. glycerol-3-phosphate acyltransferase (C16:1) (rxn08550), EC 2.3.1.15
   Glycerol-3-phosphate + Hexadecenoyl-ACP => ACP + 1-hexadec-9-enoyl-sn-glycerol 3-phosphate  (cytosol)

223. enoyl-[acyl-carrier-protein] reductase (NADH) (n-C18:0) (rxn08396), EC 1.3.1.9
   NADH + H+ + trans-octadec-2-enoyl-[acyl-carrier protein] => NAD + Octadecanoyl-ACP  (cytosol)

224. 1-octadecanoyl-sn-glycerol 3-phosphate O-acyltransferase (n-C18:0) (rxn08088), EC 2.3.1.51
   Octadecanoyl-ACP + 1-octadecanoyl-sn-glycerol 3-phosphate => ACP + 1,2-dioctadecanoyl-sn-glycerol 3-phosphate  (cytosol)

225. glycerol-3-phosphate acyltransferase (C18:0) (rxn08551), EC 2.3.1.15
   Glycerol-3-phosphate + Octadecanoyl-ACP => ACP + 1-octadecanoyl-sn-glycerol 3-phosphate  (cytosol)

226. enoyl-[acyl-carrier-protein] reductase (NADH) (n-C18:1) (rxn08398), EC 1.3.1.9
   NADH + H+ + trans-3-cis-11-vacceoyl-[acyl-carrier protein] => NAD + Octadecenoyl-ACP  (cytosol)

227. fatty-acid-CoA ligase (decanoate transport via vectoral Co-A coupling) (rxn08448), EC 6.2.1.3
   ATP + CoA + H+ + Decanoate => PPi + AMP + Decanoyl-CoA  (cytosol)

228. fatty-acid-CoA ligase (hexanoate transport via vectoral Co-A coupling) (rxn08456), EC 6.2.1.3
   ATP + CoA + H+ + Hexanoate => PPi + AMP + Hexanoyl-CoA  (cytosol)

229. fatty-acid-CoA ligase (octanoate transport via vectoral Co-A coupling) (rxn08457), EC 6.2.1.3
   ATP + CoA + H+ + octanoate => PPi + AMP + Octanoyl-CoA  (cytosol)

230. glycerol-3-phosphate acyltransferase (C12:0) (rxn08546), EC 2.3.1.15
   Glycerol-3-phosphate + Dodecanoyl-ACP => ACP + 1-dodecanoyl-sn-glycerol 3-phosphate  (cytosol)

231. 1-tetradecanoyl-sn-glycerol 3-phosphate O-acyltransferase (n-C12:0) (rxn08083), EC 2.3.1.51
   Dodecanoyl-ACP + 1-dodecanoyl-sn-glycerol 3-phosphate => ACP + 1,2-didodecanoyl-sn-glycerol 3-phosphate  (cytosol)

232. glycerol-3-phosphate acyltransferase (C14:0) (rxn08547), EC 2.3.1.15
   Glycerol-3-phosphate + Myristoyl-ACP => ACP + 1-tetradecanoyl-sn-glycerol 3-phosphate  (cytosol)

233. 1-tetradecanoyl-sn-glycerol 3-phosphate O-acyltransferase (n-C14:0) (rxn08084), EC 2.3.1.51
   Myristoyl-ACP + 1-tetradecanoyl-sn-glycerol 3-phosphate => ACP + 1,2-ditetradecanoyl-sn-glycerol 3-phosphate  (cytosol)

234. myristoyl-1-acylglycerol-3-phosphate O-acyltransferase (rxn10212), EC 2.3.1.51
   Myristoyl-CoA + 1-tetradecanoyl-sn-glycerol 3-phosphate => CoA + 1,2-ditetradecanoyl-sn-glycerol 3-phosphate  (cytosol)

235. glycerol-3-phosphate acyltransferase (C16:0) (rxn08549), EC 2.3.1.15
   Glycerol-3-phosphate + Palmitoyl-ACP => ACP + 1-hexadecanoyl-sn-glycerol 3-phosphate  (cytosol)

236. 1-hexadecanoyl-sn-glycerol 3-phosphate O-acyltransferase (n-C16:0) (rxn08086), EC 2.3.1.51
   Palmitoyl-ACP + 1-hexadecanoyl-sn-glycerol 3-phosphate => ACP + 1,2-dihexadecanoyl-sn-glycerol 3-phosphate  (cytosol)

237. palmitoyl-1-acylglycerol-3-phosphate O-acyltransferase (rxn10211), EC 2.3.1.51
   Palmitoyl-CoA + 1-hexadecanoyl-sn-glycerol 3-phosphate => CoA + 1,2-dihexadecanoyl-sn-glycerol 3-phosphate  (cytosol)

238. Lysyl-tRNA synthetase (rxn08857), EC 6.1.1.6
   ATP + L-Lysine + H+ + tRNA(Lys) => PPi + AMP + L-Lysine-tRNA (Lys)  (cytosol)

239. murein L,D-carboxypeptidase (murein5px4p) (periplasm) (rxn08926), EC 3.4.17.13
   H2O + two disacharide linked murein units, pentapeptide crosslinked tetrapeptide (A2pm->D-ala) (middle of chain) <=> Ala-Ala + two disacharide linked murein units, tripeptide crosslinked tetrapeptide (A2pm->D-ala) (middle of chain)  (cytosol)

240. murein L,D-carboxypeptidase (murein5p5p) (periplasm) (rxn08928), EC 3.4.17.13
   H2O + two linked disacharide pentapeptide murein units (uncrosslinked, middle of chain) <=> Ala-Ala + two linked disacharide pentapeptide and tripeptide murein units (uncrosslinked, middle of chain)  (cytosol)

241. 5'-nucleotidase (dIMP) (rxn09010), EC 3.1.3.5
   H2O + dIMP => Phosphate + H+ + Deoxyinosine  (cytosol)

242. Nucleoside triphosphate tripolyhydrolase (rxn09016), EC 3.1.5.1
   H2O + GTP => H+ + Guanosine + Triphosphate  (cytosol)

243. Phospholipase A1 (phosphatidylglycerol, n-C12:0) (periplasm) (rxn09137), EC 3.1.1.32
   H2O + Phosphatidylglycerol didodecanoyl => H+ + ddca + 2-Acyl-sn-glycero-3-phosphoglycerol dodecanoyl  (cytosol)

244. Phospholipase A1 (phosphatidylglycerol, n-C14:0) (periplasm) (rxn09138), EC 3.1.1.32
   H2O + Phosphatidylglycerol ditetradecanoyl => H+ + Myristic acid + 2-Acyl-sn-glycero-3-phosphoglycerol tetradecanoyl  (cytosol)

245. Phospholipase A1 (phosphatidylglycerol, n-C14:1) (periplasm) (rxn09139), EC 3.1.1.32
   H2O + Phosphatidylglycerol ditetradec-7-enoyl => H+ + tetradecenoate + 2-Acyl-sn-glycero-3-phosphoglycerol tetradec-7-enoyl  (cytosol)

246. Phospholipase A1 (phosphatidylglycerol, n-C16:0) (periplasm) (rxn09140), EC 3.1.1.32
   H2O + Phosphatidylglycerol dihexadecanoyl => H+ + Palmitate + 2-Acyl-sn-glycero-3-phosphoglycerol hexadecanoyl  (cytosol)

247. Phospholipase A1 (phosphatidylglycerol, n-C16:1) (periplasm) (rxn09141), EC 3.1.1.32
   H2O + Phosphatidylglycerol dihexadec-9-enoyl => H+ + hexadecenoate + 2-Acyl-sn-glycero-3-phosphoglycerol hexadec-9-enoyl  (cytosol)

248. Phospholipase A1 (phosphatidylglycerol, n-C18:0) (periplasm) (rxn09142), EC 3.1.1.32
   H2O + Phosphatidylglycerol dioctadecanoyl => H+ + ocdca + 2-Acyl-sn-glycero-3-phosphoglycerol octadecanoyl  (cytosol)

249. Phospholipase A1 (phosphatidylglycerol, n-C18:1) (periplasm) (rxn09143), EC 3.1.1.32
   H2O + Phosphatidylglycerol dioctadec-11-enoyl => H+ + octadecenoate + 2-Acyl-sn-glycero-3-phosphoglycerol octadec-11-enoyl  (cytosol)

250. polyphosphate kinase (rxn09176), EC 2.7.4.1
   ATP + Phosphate + H+ <=> ADP + PPi  (cytosol)

251. glutamate-5-semialdehyde dehydrogenase (rxn09412), EC 1.2.1.41
   NADH + L-Glutamyl 5-phosphate <=> NAD + Phosphate + L-Glutamate5-semialdehyde  (cytosol)

252. fatty-acid--CoA ligase (n-C26:0), peroxisomal (rxn09445), EC 6.2.1.3
   ATP + CoA + H+ + hexacosanoate => PPi + AMP + Hexacosanoyl-CoA  (cytosol)

253. fatty-acid--CoA ligase (n-C24:0), peroxisomal (rxn09446), EC 6.2.1.3
   ATP + CoA + H+ + tetracosanoate => PPi + AMP + Lignoceroyl-CoA  (cytosol)

254. fatty-acid--CoA ligase (octadecynoate) (rxn09447), EC 6.2.1.3
   ATP + CoA + H+ + octadecynoate => PPi + AMP + Octadecynoyl-CoA  (cytosol)

255. UDP-N-acetylglucosamine diphosphorylase (rxn09486), EC 2.7.7.23
   UTP + N-Acetyl-D-glucosamine1-phosphate <=> PPi + UDP-N-acetyl-D-galactosamine  (cytosol)

256. biotin synthase (rxn09531), EC 2.8.1.6
   S + Dethiobiotin => 2 H+ + BIOT  (cytosol)

257. mevalonate kinase (gtp) (rxn09615), EC 2.7.1.36
   GTP + Mevalonic acid => GDP + 5-phosphomevalonate  (cytosol)

258. fatty-acid--CoA ligase (Iso-C16:1) (rxn10019), EC 6.2.1.3
   ATP + CoA + Fatty acid (Iso-C16:1) => PPi + AMP + Iso-C16:1 CoA  (cytosol)

259. fatty-acid--CoA ligase (anteiso-C17:1) (rxn10020), EC 6.2.1.3
   ATP + CoA + Fatty acid (Anteiso-C17:1) => PPi + AMP + Anteiso-C17:1 CoA  (cytosol)

260. fatty-acid--CoA ligase (Iso-C17:1) (rxn10021), EC 6.2.1.3
   ATP + CoA + Fatty acid (Iso-C17:1) => PPi + AMP + Iso-C17:1 CoA  (cytosol)

261. NAD kinase (GTP) (rxn10056), EC 2.7.1.23
   NAD + GTP => NADP + GDP  (cytosol)

262. NAD kinase (dGTP) (rxn10058), EC 2.7.1.23
   NAD + dGTP => NADP + dGDP  (cytosol)

263. rxn90002, EC 2.7.2.3
   H+ + 3-Phosphoglycerate + dGTP <=> 1,3-Bisphospho-D-glycerate + dGDP  (cytosol)

264. rxn90003, EC 2.7.2.3
   H+ + dATP + 3-Phosphoglycerate <=> dADP + 1,3-Bisphospho-D-glycerate  (cytosol)

265. NAD kinase (dTTP) (rxn10060), EC 2.7.1.23
   NAD + TTP => NADP + dTDP  (cytosol)

266. 2,3-diketo-5-methylthio-1-phosphopentane degradation reaction (rxn10075)
   3 H2O + 2,3-diketo5-methylthio-1-phosphopentane => Phosphate + Formate + 7 H+ + 4-methylthio 2-oxobutyrate  (cytosol)

267. cob(I)alamin adenosyltransferase (rxn10091), EC 2.5.1.17
   H2O + ATP + Cbl <=> Phosphate + PPi + Calomide  (cytosol)

268. CDP-glycerol:poly(glycerophosphate) glycerophosphotransferase (rxn10192), EC 2.7.8.12
   45 CDPglycerol + N-Acetyl-beta-D-mannosaminyl-1,4-N-acetyl-D- glucosaminyldiphosphoundecaprenol => 45 CMP + Prenol-45n teichoic acid  (cytosol)

269. palmitoyl-glycerol-3-phosphate O-acyltransferase (rxn10202), EC 2.3.1.15
   Glycerol-3-phosphate + Palmitoyl-CoA => CoA + 1-hexadecanoyl-sn-glycerol 3-phosphate  (cytosol)

270. myristoyl-glycerol-3-phosphate O-acyltransferase (rxn10203), EC 2.3.1.15
   Glycerol-3-phosphate + Myristoyl-CoA => CoA + 1-tetradecanoyl-sn-glycerol 3-phosphate  (cytosol)

271. isoheptadecanoyl-phosphatidylserine decarboxylase (rxn10232), EC 4.1.1.65
   CO2 + Diisoheptadecanoylphosphatidylethanolamine => 2 H+ + Diisoheptadecanoylphosphatidylserine  (cytosol)

272. anteisoheptadecanoyl-phosphatidylserine decarboxylase (rxn10233), EC 4.1.1.65
   CO2 + Dianteisoheptadecanoylphosphatidylethanolamine => 2 H+ + Dianteisoheptadecanoylphosphatidylserine  (cytosol)

273. isotetradecanoyl-phosphatidylserine decarboxylase (rxn10234), EC 4.1.1.65
   CO2 + Diisotetradecanoylphosphatidylethanolamine => 2 H+ + Diisotetradecanoylphosphatidylserine  (cytosol)

274. isopentadecanoyl-phosphatidylserine decarboxylase (rxn10235), EC 4.1.1.65
   CO2 + Diisopentadecanoylphosphatidylethanolamine => 2 H+ + Diisopentadecanoylphosphatidylserine  (cytosol)

275. anteisopentadecanoyl-phosphatidylserine decarboxylase (rxn10236), EC 4.1.1.65
   CO2 + Dianteisopentadecanoylphosphatidylethanolamine => 2 H+ + Dianteisopentadecanoylphosphatidylserine  (cytosol)

276. isohexadecanoyl-phosphatidylserine decarboxylase (rxn10237), EC 4.1.1.65
   CO2 + Diisohexadecanoylphosphatidylethanolamine => 2 H+ + Diisohexadecanoylphosphatidylserine  (cytosol)

277. isoheptadecanoyl-Diacylglycerol kinase (rxn10253), EC 2.7.1.107
   ATP + 1,2-Diisoheptadecanoyl-sn-glycerol => ADP + 1,2-diisoheptadecanoyl-sn-glycerol 3-phosphate  (cytosol)

278. anteisoheptadecanoyl-Diacylglycerol kinase (rxn10254), EC 2.7.1.107
   ATP + 1,2-Dianteisoheptadecanoyl-sn-glycerol => ADP + 1,2-dianteisoheptadecanoyl-sn-glycerol 3-phosphate  (cytosol)

279. isotetradecanoyl-Diacylglycerol kinase (rxn10255), EC 2.7.1.107
   ATP + 1,2-Diisotetradecanoyl-sn-glycerol => ADP + 1,2-diisotetradecanoyl-sn-glycerol 3-phosphate  (cytosol)

280. isopentadecanoyl-Diacylglycerol kinase (rxn10256), EC 2.7.1.107
   ATP + 1,2-Diisopentadecanoyl-sn-glycerol => ADP + 1,2-diisopentadecanoyl-sn-glycerol 3-phosphate  (cytosol)

281. anteisopentadecanoyl-Diacylglycerol kinase (rxn10257), EC 2.7.1.107
   ATP + 1,2-Dianteisopentadecanoyl-sn-glycerol => ADP + 1,2-dianteisopentadecanoyl-sn-glycerol 3-phosphate  (cytosol)

282. isohexadecanoyl-Diacylglycerol kinase (rxn10258), EC 2.7.1.107
   ATP + 1,2-Diisohexadecanoyl-sn-glycerol => ADP + 1,2-diisohexadecanoyl-sn-glycerol 3-phosphate  (cytosol)

283. palmitoyl-lipoteichoic acid synthesis (n=24), linked, unsubstituted (rxn10289), EC 2.7.8.12
   24 CDPglycerol + Diglucosyl-1,2 dipalmitoylglycerol => 24 CMP + Palmitoyllipoteichoic acid (n=24), linked, unsubstituted  (cytosol)

284. myristoyl-lipoteichoic acid synthesis (n=24), linked, unsubstituted (rxn10290), EC 2.7.8.12
   24 CDPglycerol + Diglucosyl-1,2 dimyristoylglycerol => 24 CMP + Myristoyllipoteichoic acid (n=24), linked, unsubstituted  (cytosol)

285. stearoyl-lipoteichoic acid synthesis (n=24), linked, unsubstituted (rxn10291), EC 2.7.8.12
   24 CDPglycerol + Diglucosyl-1,2 distearoylglycerol => 24 CMP + Stearoyllipoteichoic acid (n=24), linked, unsubstituted  (cytosol)

286. isoheptadecanoyl-lipoteichoic acid synthesis (n=24), linked, unsubstituted (rxn10292), EC 2.7.8.12
   24 CDPglycerol + Diglucosyl-1,2 diisoheptadecanoylglycerol => 24 CMP + Isoheptadecanoyllipoteichoic acid (n=24), linked, unsubstituted  (cytosol)

287. anteisoheptadecanoyl-lipoteichoic acid synthesis (n=24), linked, unsubstituted (rxn10293), EC 2.7.8.12
   24 CDPglycerol + Diglucosyl-1,2 dianteisoheptadecanoylglycerol => 24 CMP + Anteisoheptadecanoyllipoteichoic acid (n=24), linked, unsubstituted  (cytosol)

288. isotetradecanoyl-lipoteichoic acid synthesis (n=24), linked, unsubstituted (rxn10294), EC 2.7.8.12
   24 CDPglycerol + Diglucosyl-1,2 diisotetradecanoylglycerol => 24 CMP + Isotetradecanoyllipoteichoic acid (n=24), linked, unsubstituted  (cytosol)

289. isopentadecanoyl-lipoteichoic acid synthesis (n=24), linked, unsubstituted (rxn10295), EC 2.7.8.12
   24 CDPglycerol + Diglucosyl-1,2 diisopentadecanoylglycerol => 24 CMP + Isopentadecanoyllipoteichoic acid (n=24), linked, unsubstituted  (cytosol)

290. anteisopentadecanoyl-lipoteichoic acid synthesis (n=24), linked, unsubstituted (rxn10296), EC 2.7.8.12
   24 CDPglycerol + Diglucosyl-1,2 dianteisopentadecanoylglycerol => 24 CMP + Anteisopentadecanoyllipoteichoic acid (n=24), linked, unsubstituted  (cytosol)

291. isohexadecanoyl-lipoteichoic acid synthesis (n=24), linked, unsubstituted (rxn10297), EC 2.7.8.12
   24 CDPglycerol + Diglucosyl-1,2 diisohexadecanoylglycerol => 24 CMP + Isohexadecanoyllipoteichoic acid (n=24), linked, unsubstituted  (cytosol)

292. fatty-acid--CoA ligase (Iso-C14:0) (rxn10404), EC 6.2.1.3
   ATP + CoA + H+ + fa1 => PPi + AMP + Iso-C14:0 CoA  (cytosol)

293. fatty-acid--CoA ligase (anteiso-C15:0) (rxn10405), EC 6.2.1.3
   ATP + CoA + H+ + fa4 => PPi + AMP + Anteiso-C15:0 CoA  (cytosol)

294. fatty-acid--CoA ligase (Iso-C15:0) (rxn10406), EC 6.2.1.3
   ATP + CoA + H+ + fa3 => PPi + AMP + Iso-C15:0 CoA  (cytosol)

295. fatty-acid--CoA ligase (Iso-C16:0) (rxn10407), EC 6.2.1.3
   ATP + CoA + H+ + fa6 => PPi + AMP + Iso-C16:0 CoA  (cytosol)

296. fatty-acid--CoA ligase (anteiso-C17:0) (rxn10408), EC 6.2.1.3
   ATP + CoA + H+ + fa12 => PPi + AMP + Anteiso-C17:0 CoA  (cytosol)

297. fatty-acid--CoA ligase (Iso-C17:0) (rxn10409), EC 6.2.1.3
   ATP + CoA + H+ + fa11 => PPi + AMP + Iso-C17:0 CoA  (cytosol)

298. S-Adenosyl-L-methionine:tRNA (guanine-N1-)-methyltransferase (rxn11548), EC 2.1.1.31
   S-Adenosyl-L-methionine + tRNA guanine => S-Adenosyl-homocysteine + H+ + tRNA containing N1-methylguanine  (cytosol)

299. S-Adenosyl-L-methionine:tRNA (guanine-N7-)-methyltransferase (rxn11550), EC 2.1.1.33
   S-Adenosyl-L-methionine + tRNA guanine => S-Adenosyl-homocysteine + tRNA containing N7-methylguanine  (cytosol)

300. ferrochelatase (rxn12218)
   Fe2+ + Protoporphyrin <=> Heme + 2 H+  (cytosol)

301. adenine phosphoribosyltransferase (rxn12778), EC 2.4.2.7
   PPi + AICAR <=> PRPP + C04051  (cytosol)

302. 3-Hydroxybutyryl-CoA-hydratase (rxn13420)
   H2O + Crotonyl-CoA <=> 3-Hydroxybutyryl-CoA  (cytosol)

303. 3-Hydroxybutyryl-CoA-reductase (rxn13421)
   NAD + 3-Hydroxybutyryl-CoA <=> NADH + H+ + Acetoacetyl-CoA  (cytosol)

304. proline oxidase (rxn13741), EC 1.5.1.2
   L-Proline + Ubiquinone-8 => H+ + 1-Pyrroline-5-carboxylate + Ubiquinol-8  (cytosol)

305. Peptidoglycan subunit synthesis (rxn13936)
   2 Undecaprenyl-diphospho-N-acetylmuramoyl--N-acetylglucosamine-L-ala-D-glu-meso-2-6-diaminopimeloyl-D-ala-D-ala => 2 H+ + 2 Bactoprenyl diphosphate + two linked disacharide pentapeptide murein units (uncrosslinked, middle of chain)  (cytosol)

306. [enzyme]-S-sulfanylcysteine:tRNA-uridine sulfurtransferase(ATP-hydrolysing) (rxn14132), EC 2.8.1.4
   ATP + tRNA uridine + C15812 <=> PPi + AMP + C15811 + tRNA containing s2U  (cytosol)

307. S-Adenosyl-L-methionine:protein-L-glutamate O-methyltransferase (rxn06195), EC 2.1.1.80
   S-Adenosyl-L-methionine + Protein glutamate => S-Adenosyl-homocysteine + Protein glutamate methyl ester  (cytosol)

308. Protein-L-glutamate-O4-methyl-ester acylhydrolase (rxn06196), EC 3.1.1.61
   H2O + Protein glutamate methyl ester <=> H+ + Methanol + Protein glutamate  (cytosol)

309. Alditol:NAD+ 1-oxidoreductase (rxn06252), EC 1.1.1.21
   NADH + H+ + Aldose => NAD + Alditol  (cytosol)

310. Alditol:NADP+ 1-oxidoreductase (rxn06253), EC 1.1.1.21
   NADP + Alditol <=> NADPH + H+ + Aldose  (cytosol)

311. flavodoxin reductase (NADPH) (rxn08519), EC 1.18.1.2
   NADPH + H+ + flavodoxin (oxidized) <=> NADP + flavodoxin (reduced)  (cytosol)

312. ribonucleoside-triphosphate reductase (ATP) (flavodoxin) (rxn09235)
   ATP + flavodoxin (reduced) <=> H2O + dATP + flavodoxin (oxidized)  (cytosol)

313. ribonucleoside-triphosphate reductase (CTP) (flavodoxin) (rxn09237)
   CTP + flavodoxin (reduced) <=> H2O + dCTP + flavodoxin (oxidized)  (cytosol)